One subsystem of EMBL GEMs Lactobacillus acidipiscis ACA DC 1533, a genome-scale metabolic model of Lactobacillus acidipiscis ACA DC 1533: 3 reactions and 4 genes.
The model file names no subsystems; reactions are grouped by the subsystem or pathway that their identifiers have in BiGG, VMH, KEGG or MetaCyc, so a group may be only a fragment of its pathway.

reaction | equation | compartment | EC | gene rule | PMID
FMN reductase  NADPH dependent | FMN + H+ + NADPH → NADP+ + Flavin mononucleotide reduced | cytosol | - | BQ5903_RS05575 | -
Menaquinol oxidase  71 protons | 2 H+ [cytosol] + 0.5 O2 [cytosol] + Menaquinol 7 [cytosol] → H2O [cytosol] + 2 H+ [extracellular space] + Menaquinone 7 [cytosol] | several | - | cydB and BQ5903_RS03265 | -
NADH dehydrogenase  Menaquinone 7  no proton | H+ + NADH + Menaquinone 7 → NAD+ + Menaquinol 7 | cytosol | - | BQ5903_RS03300 | -

Genes: cydB, BQ5903_RS03265, BQ5903_RS05575, BQ5903_RS03300

Subsystem: Membrane bioenergetics